Pathway: Metabolic pathways - Vibrio cholerae O27 10432-62 (part 5 of 8)
KEGG pathway vcz01100
Organism: Vibrio cholerae O27 10432-62 (Prokaryotes > Bacteria > other Gammaproteobacteria > Vibrio)
Genes are placed on KEGG's reference pathway by orthology. The organism may not use every step.

[C5 isoprenoid biosynthesis, non-mevalonate pathway (module M00096, partly present)]
8) Isopentenyl diphosphate <=> Dimethylallyl diphosphate. Reaction R01123. No gene is listed for this step.

[Pimeloyl-ACP biosynthesis, BioC-BioH pathway, malonyl-ACP => pimeloyl-ACP (module M00572, partly present)]
1) Malonyl-[acyl-carrier protein] <=> Malonyl-[acp] methyl ester. S-Adenosyl-L-methionine + Malonyl-[acyl-carrier protein] <=> S-Adenosyl-L-homocysteine + Malonyl-[acp] methyl ester (R09543, EC 2.1.1.197). Catalysed by malonyl-CoA O-methyltransferase: bioC (VAB027_1795).
2) Malonyl-[acp] methyl ester <=> 3-Ketoglutaryl-[acp] methyl ester. Malonyl-[acp] methyl ester + Malonyl-[acyl-carrier protein] <=> 3-Ketoglutaryl-[acp] methyl ester + CO2 + Acyl-carrier protein (R10115, EC 2.3.1.179, 2.3.1.41). Catalysed by 3-oxoacyl-[acyl-carrier-protein] synthase I: VAB027_2743; 3-oxoacyl-[acyl-carrier-protein] synthase II: fabF.
3) 3-Ketoglutaryl-[acp] methyl ester <=> 3-Hydroxyglutaryl-[acp] methyl ester. 3-Ketoglutaryl-[acp] methyl ester + NADPH + H+ <=> 3-Hydroxyglutaryl-[acp] methyl ester + NADP+ (R10116, EC 1.1.1.100). Catalysed by 3-oxoacyl-[acyl-carrier protein] reductase: fabG.
4) 3-Hydroxyglutaryl-[acp] methyl ester <=> Enoylglutaryl-[acp] methyl ester. 3-Hydroxyglutaryl-[acp] methyl ester <=> Enoylglutaryl-[acp] methyl ester + H2O (R10117, EC 4.2.1.59). Catalysed by 3-hydroxyacyl-[acyl-carrier-protein] dehydratase: fabZ.
5) Enoylglutaryl-[acp] methyl ester <=> Glutaryl-[acp] methyl ester. Reaction R10118. No gene is listed for this step.
6) Glutaryl-[acp] methyl ester <=> 3-Ketopimeloyl-[acp] methyl ester. Glutaryl-[acp] methyl ester + Malonyl-[acyl-carrier protein] <=> 3-Ketopimeloyl-[acp] methyl ester + CO2 + Acyl-carrier protein (R10119, EC 2.3.1.179, 2.3.1.41). Catalysed by 3-oxoacyl-[acyl-carrier-protein] synthase I: VAB027_2743; 3-oxoacyl-[acyl-carrier-protein] synthase II: fabF.
7) 3-Ketopimeloyl-[acp] methyl ester <=> 3-Hydroxypimeloyl-[acp] methyl ester. 3-Ketopimeloyl-[acp] methyl ester + NADPH + H+ <=> 3-Hydroxypimeloyl-[acp] methyl ester + NADP+ (R10120, EC 1.1.1.100). Catalysed by 3-oxoacyl-[acyl-carrier protein] reductase: fabG.
8) 3-Hydroxypimeloyl-[acp] methyl ester <=> Enoylpimeloyl-[acp] methyl ester. 3-Hydroxypimeloyl-[acp] methyl ester <=> Enoylpimeloyl-[acp] methyl ester + H2O (R10121, EC 4.2.1.59). Catalysed by 3-hydroxyacyl-[acyl-carrier-protein] dehydratase: fabZ.
9) Enoylpimeloyl-[acp] methyl ester <=> Pimeloyl-[acyl-carrier protein] methyl ester. Reaction R10122. No gene is listed for this step.
10) Pimeloyl-[acyl-carrier protein] methyl ester <=> Pimeloyl-[acyl-carrier protein]. Pimeloyl-[acyl-carrier protein] methyl ester + H2O <=> Pimeloyl-[acyl-carrier protein] + Methanol (R09725, EC 3.1.1.85). Catalysed by pimeloyl-[acyl-carrier protein] methyl ester esterase: bioH (VAB027_175).

[Formaldehyde assimilation, serine pathway (module M00346, partly present)]
1) Glycine <=> L-Serine. Reaction R00945 (VAB027_1632, VAB027_775), as in step 1 of module M00140.
2) L-Serine <=> Hydroxypyruvate. L-Serine + Glyoxylate <=> Hydroxypyruvate + Glycine (R00588, EC 2.6.1.45). Catalysed by alanine-glyoxylate transaminase / serine-glyoxylate transaminase / serine-pyruvate transaminase: VAB027_3439.
3) Hydroxypyruvate <=> D-Glycerate. D-Glycerate + NAD+ <=> Hydroxypyruvate + NADH + H+ (R01388, EC 1.1.1.29). Catalysed by glycerate dehydrogenase: VAB027_1360.
4) D-Glycerate <=> 2-Phospho-D-glycerate. D-Glycerate + ATP <=> 2-Phospho-D-glycerate + ADP (R08572, EC 2.7.1.165). Catalysed by glycerate 2-kinase: VAB027_1212.
5) 2-Phospho-D-glycerate <=> Phosphoenolpyruvate. Reaction R00658 (eno), as in step 2 of module M00003.
6) Phosphoenolpyruvate <=> Oxaloacetate. Reaction R00345 (VAB027_245), as in step 3 of module M00173.
7) Oxaloacetate <=> (S)-Malate. Reaction R00342 (mdh), as in step 10 of module M00009.
8) (S)-Malate <=> L-Malyl-CoA. Reaction R01256. No gene is listed for this step.
9) L-Malyl-CoA <=> Glyoxylate. Reaction R00473. No gene is listed for this step.
10) Glyoxylate <=> Glycine. Reaction R00588 (VAB027_3439), as in step 2 of module M00346.

[Photorespiration (module M00532, partly present)]
1) D-Ribulose 1,5-bisphosphate <=> 2-Phosphoglycolate + 3-Phospho-D-glycerate. Reaction R03140. No gene is listed for this step.
2) 2-Phosphoglycolate <=> Glycolate. 2-Phosphoglycolate + H2O <=> Glycolate + Orthophosphate (R01334, EC 3.1.3.18). Catalysed by phosphoglycolate phosphatase: gph (VAB027_266).
3) Glycolate + Oxygen <=> Glyoxylate + Hydrogen peroxide. Reaction R00475. No gene is listed for this step.
4) Hydrogen peroxide => Oxygen. 2 Hydrogen peroxide <=> Oxygen + 2 H2O (R00009, EC 1.11.1.6). Catalysed by catalase: VAB027_2225.
5) From the product of step 3: Glyoxylate + L-Glutamate <=> 2-Oxoglutarate + Glycine. Glycine + 2-Oxoglutarate <=> Glyoxylate + L-Glutamate (R00372, EC 2.6.1.44). Catalysed by alanine-glyoxylate transaminase / serine-glyoxylate transaminase / serine-pyruvate transaminase: VAB027_3439.
- Alternative to step 5: Glyoxylate <=> Glycine. L-Alanine + Glyoxylate <=> Pyruvate + Glycine (R00369, EC 2.6.1.44). Catalysed by alanine-glyoxylate transaminase / serine-glyoxylate transaminase / serine-pyruvate transaminase: VAB027_3439.
6) Glycine <=> L-Serine. Reaction R00945 (VAB027_1632, VAB027_775), as in step 1 of module M00140.
7) L-Serine + Glyoxylate <=> Hydroxypyruvate + Glycine. Reaction R00588 (VAB027_3439), as in step 2 of module M00346.
8) Hydroxypyruvate <=> D-Glycerate. Reaction R01388 (VAB027_1360), as in step 3 of module M00346.
9) D-Glycerate <=> 3-Phospho-D-glycerate. Reaction R01514. No gene is listed for this step.
10) From the product of step 7: Glycine <=> Ammonia. Reaction R01221 (gcvP, VAB027_252, lpdA, gcvT, gcvH), as in step 4 of module M00621.

[Siroheme biosynthesis, glutamyl-tRNA => siroheme (module M00846, partly present)]
1) L-Glutamyl-tRNA(Glu) <=> (S)-4-Amino-5-oxopentanoate. Reaction R04109 (hemA), as in step 2 of module M00121.
2) (S)-4-Amino-5-oxopentanoate <=> 5-Aminolevulinate. Reaction R02272 (hemL), as in step 3 of module M00121.
3) 5-Aminolevulinate <=> Porphobilinogen. Reaction R00036 (VAB027_92), as in step 4 of module M00121.
4) Porphobilinogen <=> Hydroxymethylbilane. Reaction R00084 (hemC), as in step 5 of module M00121.
5) Hydroxymethylbilane <=> Uroporphyrinogen III. Reaction R03165 (VAB027_103), as in step 6 of module M00121.
6) Uroporphyrinogen III <=> Precorrin 2. 2 S-Adenosyl-L-methionine + Uroporphyrinogen III <=> 2 S-Adenosyl-L-homocysteine + Precorrin 2 (R03194, EC 2.1.1.107). Catalysed by uroporphyrin-III C-methyltransferase: cobA (VAB027_1308); uroporphyrin-III C-methyltransferase: VAB027_102.
7) Precorrin 2 <=> Sirohydrochlorin. Precorrin 2 + NAD+ <=> Sirohydrochlorin + NADH + H+ (R03947, EC 1.3.1.76). Catalysed by precorrin-2 dehydrogenase: VAB027_2039.
8) Sirohydrochlorin <=> Siroheme. Reaction R02864. No gene is listed for this step.

[Tryptophan biosynthesis, chorismate => tryptophan (module M00023, partly present)]
1) Chorismate <=> Anthranilate. Chorismate + Ammonia <=> Anthranilate + Pyruvate + H2O (R00985, EC 4.1.3.27). Catalysed by anthranilate synthase component I: trpE (VAB027_1855); anthranilate synthase component II: VAB027_1854. Alternatively: Chorismate + L-Glutamine <=> Anthranilate + Pyruvate + L-Glutamate (R00986, EC 4.1.3.27). Catalysed by anthranilate synthase component I: trpE; anthranilate synthase component II: VAB027_1854.
2) Anthranilate <=> N-(5-Phospho-D-ribosyl)anthranilate. Reaction R01073. No gene is listed for this step.
3) N-(5-Phospho-D-ribosyl)anthranilate <=> 1-(2-Carboxyphenylamino)-1-deoxy-D-ribulose 5-phosphate (R03509, EC 5.3.1.24). Catalysed by indole-3-glycerol phosphate synthase / phosphoribosylanthranilate isomerase: VAB027_1851.
4) 1-(2-Carboxyphenylamino)-1-deoxy-D-ribulose 5-phosphate <=> Indoleglycerol phosphate. 1-(2-Carboxyphenylamino)-1-deoxy-D-ribulose 5-phosphate <=> Indoleglycerol phosphate + CO2 + H2O (R03508, EC 4.1.1.48). Catalysed by indole-3-glycerol phosphate synthase / phosphoribosylanthranilate isomerase: VAB027_1851.
5) Indoleglycerol phosphate <=> L-Tryptophan. L-Serine + Indoleglycerol phosphate <=> L-Tryptophan + D-Glyceraldehyde 3-phosphate + H2O (R02722, EC 4.2.1.20). Catalysed by tryptophan synthase alpha chain: trpA (VAB027_1849); tryptophan synthase beta chain: trpB (VAB027_1850).

[Pantothenate biosynthesis, valine/L-aspartate => pantothenate (module M00119, partly present)]
1) L-Valine <=> 3-Methyl-2-oxobutanoic acid. Reaction R01214 (ilvE), as in step 5 of module M00019.
2) 3-Methyl-2-oxobutanoic acid <=> 2-Dehydropantoate. 5,10-Methylenetetrahydrofolate + 3-Methyl-2-oxobutanoic acid + H2O <=> Tetrahydrofolate + 2-Dehydropantoate (R01226, EC 2.1.2.11). Catalysed by 3-methyl-2-oxobutanoate hydroxymethyltransferase: panB (VAB027_3254).
3) 2-Dehydropantoate <=> (R)-Pantoate. (R)-Pantoate + NADP+ <=> 2-Dehydropantoate + NADPH + H+ (R02472, EC 1.1.1.169). Catalysed by 2-dehydropantoate 2-reductase: VAB027_2944.
4) New starting compound: L-Aspartate <=> beta-Alanine. L-Aspartate <=> beta-Alanine + CO2 (R00489, EC 4.1.1.11). Catalysed by aspartate 1-decarboxylase: panP (VAB027_1830).
5) (R)-Pantoate + beta-Alanine <=> Pantothenate. ATP + (R)-Pantoate + beta-Alanine <=> AMP + Diphosphate + Pantothenate (R02473, EC 6.3.2.1). Catalysed by pantoate--beta-alanine ligase: panC (VAB027_3255).

[Pyrimidine deoxyribonucleotide biosynthesis, UDP => dTTP (module M00938, partly present)]
1) UDP <=> dUDP. Reaction R02018 (VAB027_1932, VAB027_1931), as in step 7 of module M00053.
2) dUDP <=> dUTP. Reaction R02331 (VAB027_1412), as in step 8 of module M00053.
3) dUTP <=> dUMP. Reaction R02100. No gene is listed for this step.
4) dUMP <=> dTMP. dUMP + 5,10-Methylenetetrahydrofolate <=> Dihydrofolate + dTMP (R02101, EC 2.1.1.45). Catalysed by thymidylate synthase: thyA (VAB027_3172).
5) dTMP <=> dTDP. ATP + dTMP <=> ADP + dTDP (R02094, EC 2.7.4.9). Catalysed by dTMP kinase: tmk (VAB027_2653).
6) dTDP <=> dTTP. ATP + dTDP <=> ADP + dTTP (R02093, EC 2.7.4.6). Catalysed by nucleoside-diphosphate kinase: VAB027_1412.

[Biotin biosynthesis, pimeloyl-ACP/CoA => biotin (module M00123, partly present)]
1) Pimeloyl-[acyl-carrier protein] <=> 8-Amino-7-oxononanoate. Pimeloyl-[acyl-carrier protein] + L-Alanine <=> 8-Amino-7-oxononanoate + Acyl-carrier protein + CO2 (R10124, EC 2.3.1.47). Catalysed by 8-amino-7-oxononanoate synthase: bioF (VAB027_1794).
2) New starting compound: Pimeloyl-CoA <=> 8-Amino-7-oxononanoate. Pimeloyl-CoA + L-Alanine <=> 8-Amino-7-oxononanoate + CoA + CO2 (R03210, EC 2.3.1.47). Catalysed by 8-amino-7-oxononanoate synthase: bioF.
3) 8-Amino-7-oxononanoate <=> 7,8-Diaminononanoate. Reaction R03231. No gene is listed for this step.
4) 7,8-Diaminononanoate <=> Dethiobiotin. ATP + 7,8-Diaminononanoate + CO2 <=> ADP + Orthophosphate + Dethiobiotin (R03182, EC 6.3.3.3). Catalysed by dethiobiotin synthetase: bioD (VAB027_1796).
5) Dethiobiotin <=> Biotin. Dethiobiotin + Sulfur donor + 2 S-Adenosyl-L-methionine + 2 e- + 2 H+ <=> Biotin + 2 L-Methionine + 2 5'-Deoxyadenosine (R01078, EC 2.8.1.6). Catalysed by biotin synthase: bioB (VAB027_1793).

[Adenine ribonucleotide degradation, AMP => Urate (module M00958, partly present)]
1) AMP <=> IMP. Reaction R00181. No gene is listed for this step.
2) IMP <=> Inosine. IMP + H2O <=> Inosine + Orthophosphate (R01126, EC 3.1.3.5). Catalysed by 5'-nucleotidase: VAB027_616, VAB027_671; 5'/3'-nucleotidase: surE (VAB027_3318); 5'-nucleotidase / UDP-sugar diphosphatase: VAB027_2800.
3) From the substrate of step 1: AMP <=> Adenosine. AMP + H2O <=> Adenosine + Orthophosphate (R00183, EC 3.1.3.5). Catalysed by 5'-nucleotidase: VAB027_616, VAB027_671; 5'/3'-nucleotidase: surE; 5'-nucleotidase / UDP-sugar diphosphatase: VAB027_2800.
4) Adenosine <=> Inosine. Adenosine + H2O <=> Inosine + Ammonia (R01560, EC 3.5.4.4). Catalysed by adenosine deaminase: add (VAB027_143); purine-nucleoside/S-methyl-5'-thioadenosine phosphorylase / adenosine deaminase: VAB027_3125.
5) Inosine <=> Hypoxanthine. Inosine + Orthophosphate <=> Hypoxanthine + alpha-D-Ribose 1-phosphate (R01863, EC 2.4.2.1). Catalysed by purine-nucleoside phosphorylase: deoD (VAB027_2978), deoD (VAB027_970); purine-nucleoside/S-methyl-5'-thioadenosine phosphorylase / adenosine deaminase: VAB027_3125; purine/pyrimidine-nucleoside phosphorylase: VAB027_1157.
6) Hypoxanthine <=> Xanthine. Reaction R01768 or R01769. No gene is listed for this step.
7) Xanthine <=> Urate. Reaction R02103 or R02107. No gene is listed for this step.

[Isoleucine biosynthesis, pyruvate => 2-oxobutanoate (module M00535, partly present)]
1) Pyruvate <=> (R)-2-Methylmalate. Reaction R07399. No gene is listed for this step.
2) (R)-2-Methylmalate <=> 2-Methylmaleate. (R)-2-Methylmalate <=> 2-Methylmaleate + H2O (R03896, EC 4.2.1.35). Catalysed by 3-isopropylmalate/(R)-2-methylmalate dehydratase large subunit: leuC; 3-isopropylmalate/(R)-2-methylmalate dehydratase small subunit: leuD.
3) 2-Methylmaleate <=> D-erythro-3-Methylmalate. 2-Methylmaleate + H2O <=> D-erythro-3-Methylmalate (R03898, EC 4.2.1.35). Catalysed by 3-isopropylmalate/(R)-2-methylmalate dehydratase large subunit: leuC; 3-isopropylmalate/(R)-2-methylmalate dehydratase small subunit: leuD.
4) D-erythro-3-Methylmalate <=> 2-Oxobutanoate. 2-Oxobutanoate + CO2 + NADH + H+ <=> D-erythro-3-Methylmalate + NAD+ (R00994, EC 1.1.1.85). Catalysed by 3-isopropylmalate dehydrogenase: leuB.

[Cysteine biosynthesis, methionine => cysteine (module M00609, partly present)]
1) L-Methionine <=> S-Adenosyl-L-methionine. Orthophosphate + Diphosphate + S-Adenosyl-L-methionine <=> ATP + L-Methionine + H2O (R00177, EC 2.5.1.6). Catalysed by S-adenosylmethionine synthetase: metK (VAB027_3351).
2) S-Adenosyl-L-methionine <=> S-Adenosyl-L-homocysteine. Reaction R10404. No gene is listed for this step.
3) S-Adenosyl-L-homocysteine <=> S-Ribosyl-L-homocysteine. S-Adenosyl-L-homocysteine + H2O <=> S-Ribosyl-L-homocysteine + Adenine (R00194, EC 3.2.2.9). Catalysed by adenosylhomocysteine nucleosidase: mtnN (VAB027_3008).
4) S-Ribosyl-L-homocysteine <=> L-Homocysteine. S-Ribosyl-L-homocysteine <=> (S)-4,5-Dihydroxypentane-2,3-dione + L-Homocysteine (R01291, EC 4.4.1.21). Catalysed by S-ribosylhomocysteine lyase: VAB027_3286.
5) L-Homocysteine <=> L-Cystathionine. Reaction R10305. No gene is listed for this step.
6) L-Cystathionine <=> L-Cysteine. Reaction R01001. No gene is listed for this step.

[Arginine succinyltransferase pathway, arginine => glutamate (module M00879, partly present)]
1) L-Arginine <=> N2-Succinyl-L-arginine. Succinyl-CoA + L-Arginine <=> CoA + N2-Succinyl-L-arginine (R00832, EC 2.3.1.109). Catalysed by arginine N-succinyltransferase: astA (VAB027_273).
2) N2-Succinyl-L-arginine <=> N2-Succinyl-L-ornithine. Reaction R04189. No gene is listed for this step.
3) N2-Succinyl-L-ornithine <=> N-Succinyl-L-glutamate 5-semialdehyde. Reaction R04217. No gene is listed for this step.
4) N-Succinyl-L-glutamate 5-semialdehyde <=> N-Succinyl-L-glutamate. N-Succinyl-L-glutamate 5-semialdehyde + NAD+ + H2O <=> N-Succinyl-L-glutamate + NADH + H+ (R05049, EC 1.2.1.71). Catalysed by succinylglutamic semialdehyde dehydrogenase: astD (VAB027_274).
5) N-Succinyl-L-glutamate <=> L-Glutamate. N-Succinyl-L-glutamate + H2O <=> L-Glutamate + Succinate (R00411, EC 3.5.1.96). Catalysed by succinylglutamate desuccinylase: astE (VAB027_1920).

[Thiamine salvage pathway, HMP/HET => TMP (module M00899, partly present)]
1) 5-(2-Hydroxyethyl)-4-methylthiazole <=> 4-Methyl-5-(2-phosphooxyethyl)thiazole. Reaction R04448. No gene is listed for this step.
2) New starting compound: 4-Amino-5-hydroxymethyl-2-methylpyrimidine <=> 4-Amino-2-methyl-5-(phosphooxymethyl)pyrimidine. ATP + 4-Amino-5-hydroxymethyl-2-methylpyrimidine <=> ADP + 4-Amino-2-methyl-5-(phosphooxymethyl)pyrimidine (R03471, EC 2.7.1.49). Catalysed by hydroxymethylpyrimidine/phosphomethylpyrimidine kinase: thiD.
3) 4-Amino-2-methyl-5-(phosphooxymethyl)pyrimidine <=> 4-Amino-5-hydroxymethyl-2-methylpyrimidine diphosphate. Reaction R04509 (thiD), as in step 7 of module M00127.
4) 4-Amino-5-hydroxymethyl-2-methylpyrimidine diphosphate + 4-Methyl-5-(2-phosphooxyethyl)thiazole <=> Thiamin monophosphate. 4-Amino-5-hydroxymethyl-2-methylpyrimidine diphosphate + 4-Methyl-5-(2-phosphooxyethyl)thiazole <=> Diphosphate + Thiamin monophosphate (R03223, EC 2.5.1.3). Catalysed by thiamine-phosphate pyrophosphorylase: thiE.

[C10-C20 isoprenoid biosynthesis, bacteria (module M00364, partly present)]
1) Dimethylallyl diphosphate + Isopentenyl diphosphate <=> Geranyl diphosphate. Dimethylallyl diphosphate + Isopentenyl diphosphate <=> Diphosphate + Geranyl diphosphate (R01658, EC 2.5.1.1). Catalysed by farnesyl diphosphate synthase: VAB027_1527.
2) Geranyl diphosphate + Isopentenyl diphosphate <=> trans,trans-Farnesyl diphosphate. Geranyl diphosphate + Isopentenyl diphosphate <=> Diphosphate + trans,trans-Farnesyl diphosphate (R02003, EC 2.5.1.10). Catalysed by farnesyl diphosphate synthase: VAB027_1527.
3) trans,trans-Farnesyl diphosphate + Isopentenyl diphosphate <=> Geranylgeranyl diphosphate. Reaction R02061. No gene is listed for this step.

[Polyamine biosynthesis, arginine => agmatine => putrescine => spermidine (module M00133, partly present)]
1) L-Arginine <=> Agmatine. L-Arginine <=> Agmatine + CO2 (R00566, EC 4.1.1.19). Catalysed by arginine decarboxylase: speA (VAB027_369).
2) Agmatine <=> Putrescine. Agmatine + H2O <=> Putrescine + Urea (R01157, EC 3.5.3.11). Catalysed by agmatinase: speB (VAB027_370).
3) New starting compound: S-Adenosyl-L-methionine <=> S-Adenosylmethioninamine. Reaction R00178. No gene is listed for this step.
4) S-Adenosylmethioninamine + Putrescine <=> Spermidine. Reaction R01920. No gene is listed for this step.

[Acylglycerol degradation (module M00098, partly present)]
1) Triacylglycerol <=> 1,2-Diacyl-sn-glycerol. Triacylglycerol + H2O <=> 1,2-Diacyl-sn-glycerol + Fatty acid (R02250, EC 3.1.1.3). Catalysed by triacylglycerol lipase: VAB027_824.
2) 1,2-Diacyl-sn-glycerol <=> 1-Acylglycerol. 1,2-Diacyl-sn-glycerol + H2O <=> 1-Acylglycerol + Fatty acid (R02687, EC 3.1.1.3). Catalysed by triacylglycerol lipase: VAB027_824.
3) 1-Acylglycerol <=> Glycerol. Reaction R01351. No gene is listed for this step.

[Dissimilatory nitrate reduction, nitrate => ammonia (module M00530, partly present)]
1) Nitrate <=> Nitrite. Nitrite + Acceptor + H2O <=> Nitrate + Reduced acceptor (R00798, EC 1.7.99.-). Catalysed by nitrate reductase (cytochrome): napA (VAB027_491); nitrate reductase (cytochrome), electron transfer subunit: VAB027_490. Alternatively: 2 Ferrocytochrome + Nitrate <=> 2 Ferricytochrome + Nitrite + H2O (R03071, EC 1.9.6.1). Catalysed by nitrate reductase (cytochrome): napA.
2) Nitrite <=> Ammonia. Reaction R00787 or R05712. No gene is listed for this step.

[Guanine ribonucleotide degradation, GMP => Urate (module M00959, partly present)]
1) GMP <=> Guanosine. GMP + H2O <=> Guanosine + Orthophosphate (R01227, EC 3.1.3.5). Catalysed by 5'-nucleotidase: VAB027_616, VAB027_671; 5'/3'-nucleotidase: surE; 5'-nucleotidase / UDP-sugar diphosphatase: VAB027_2800.
2) Guanosine <=> Guanine. Guanosine + Orthophosphate <=> Guanine + alpha-D-Ribose 1-phosphate (R02147, EC 2.4.2.1). Catalysed by purine-nucleoside phosphorylase: deoD; purine-nucleoside/S-methyl-5'-thioadenosine phosphorylase / adenosine deaminase: VAB027_3125; purine/pyrimidine-nucleoside phosphorylase: VAB027_1157.
3) Guanine <=> Xanthine. Reaction R01676. No gene is listed for this step.
4) Xanthine <=> Urate. Reaction R02103 or R02107. No gene is listed for this step.

[GDP-DDmanHep biosynthesis, sedoheptulose-7P => GDP-DDmanHep (module M01028, partly present)]
1) Sedoheptulose 7-phosphate <=> D-glycero-alpha-D-manno-Heptose 7-phosphate (R09769, EC 5.3.1.28). Catalysed by D-sedoheptulose 7-phosphate isomerase: gmhA.
2) D-glycero-alpha-D-manno-Heptose 7-phosphate <=> D-glycero-alpha-D-manno-Heptose 1,7-bisphosphate. Reaction R09770. No gene is listed for this step.
3) D-glycero-alpha-D-manno-Heptose 1,7-bisphosphate <=> D-glycero-alpha-D-manno-Heptose 1-phosphate. D-glycero-alpha-D-manno-Heptose 1,7-bisphosphate + H2O <=> D-glycero-alpha-D-manno-Heptose 1-phosphate + Orthophosphate (R09771, EC 3.1.3.83). Catalysed by D-glycero-D-manno-heptose 1,7-bisphosphate phosphatase: gmhB.
4) D-glycero-alpha-D-manno-Heptose 1-phosphate <=> GDP-D-glycero-alpha-D-manno-heptose. Reaction R09772. No gene is listed for this step.

[Further reactions]
- 3-Hydroxypropionyl-CoA <=> Propenoyl-CoA. 3-Hydroxypropionyl-CoA <=> Propenoyl-CoA + H2O (R03045, EC 4.2.1.17). Catalysed by 3-hydroxyacyl-CoA dehydrogenase / enoyl-CoA hydratase / 3-hydroxybutyryl-CoA epimerase: fadJ; 3-hydroxyacyl-CoA dehydrogenase / enoyl-CoA hydratase / 3-hydroxybutyryl-CoA epimerase / enoyl-CoA isomerase: fadB.
- Propenoyl-CoA <=> Propanoyl-CoA. Propanoyl-CoA + NADP+ <=> Propenoyl-CoA + NADPH + H+ (R00919, EC 1.3.1.-). Catalysed by acrylyl-CoA reductase (NADPH): VAB027_15.
- Acetaldehyde <=> Acetyl-CoA. Acetaldehyde + CoA + NAD+ <=> Acetyl-CoA + NADH + H+ (R00228, EC 1.2.1.10). Catalysed by acetaldehyde dehydrogenase / alcohol dehydrogenase: VAB027_2670.
- 3-Oxo-OPC8-CoA <=> OPC6-CoA. OPC6-CoA + Acetyl-CoA <=> CoA + 3-Oxo-OPC8-CoA (R07891, EC 2.3.1.16). Catalysed by acetyl-CoA acyltransferase: fadI, fadA.
- 3-Oxo-OPC6-CoA <=> OPC4-CoA. OPC4-CoA + Acetyl-CoA <=> CoA + 3-Oxo-OPC6-CoA (R07895, EC 2.3.1.16). Catalysed by acetyl-CoA acyltransferase: fadI, fadA.
- 3-Oxo-OPC4-CoA <=> (+)-7-Isojasmonic acid CoA. (+)-7-Isojasmonic acid CoA + Acetyl-CoA <=> CoA + 3-Oxo-OPC4-CoA (R07899, EC 2.3.1.16). Catalysed by acetyl-CoA acyltransferase: fadI, fadA.
- Acetoacetyl-CoA <=> (R)-3-Hydroxybutanoyl-CoA. (R)-3-Hydroxybutanoyl-CoA + NADP+ <=> Acetoacetyl-CoA + NADPH + H+ (R01977, EC 1.1.1.36). Catalysed by acetoacetyl-CoA reductase: phbB (VAB027_483).
- 2-Oxoglutarate <=> L-Glutamate. L-Glutamate + NADP+ + H2O <=> 2-Oxoglutarate + Ammonia + NADPH + H+ (R00248, EC 1.4.1.13). Catalysed by glutamate synthase (NADPH) large chain: VAB027_3005; glutamate synthase (NADPH) small chain: gltD (VAB027_3004), VAB027_3006.
- 5'-Methylthioadenosine <=> 5-Methylthio-D-ribose. 5'-Methylthioadenosine + H2O <=> Adenine + 5-Methylthio-D-ribose (R01401, EC 3.2.2.9). Catalysed by adenosylhomocysteine nucleosidase: mtnN.
- 5'-Methylthioadenosine <=> S-Methyl-5-thio-D-ribose 1-phosphate. 5'-Methylthioadenosine + Orthophosphate <=> Adenine + S-Methyl-5-thio-D-ribose 1-phosphate (R01402, EC 2.4.2.28). Catalysed by purine-nucleoside/S-methyl-5'-thioadenosine phosphorylase / adenosine deaminase: VAB027_3125.
- 4-Methylthio-2-oxobutanoic acid <=> L-Methionine. 4-Methylthio-2-oxobutanoic acid + L-Glutamate <=> L-Methionine + 2-Oxoglutarate (R07396, EC 2.6.1.57). Catalysed by aromatic-amino-acid transaminase: VAB027_1970.
- (S)-3-Hydroxy-3-methylglutaryl-CoA <=> (R)-Mevalonate. (R)-Mevalonate + CoA + 2 NADP+ <=> (S)-3-Hydroxy-3-methylglutaryl-CoA + 2 NADPH + 2 H+ (R02082, EC 1.1.1.34). Catalysed by hydroxymethylglutaryl-CoA reductase (NADPH): VAB027_457.
- trans-Anhydromevalonate 5-phosphate <=> Isopentenyl phosphate. trans-Anhydromevalonate 5-phosphate <=> Isopentenyl phosphate + CO2 (R12895, EC 4.1.1.126). Catalysed by flavin prenyltransferase: VAB027_1326.
- 5-Oxopentanoate <=> Glutarate. 5-Oxopentanoate + NAD+ + H2O <=> Glutarate + NADH + H+ (R02401, EC 1.2.1.20). Catalysed by succinate-semialdehyde dehydrogenase / glutarate-semialdehyde dehydrogenase: VAB027_2383.
- (S)-2-Hydroxyglutarate <=> 2-Oxoglutarate. (S)-2-Hydroxyglutarate + Quinone <=> 2-Oxoglutarate + Hydroquinone (R12217, EC 1.1.5.13). Catalysed by (S)-2-hydroxyglutarate dehydrogenase: VAB027_887.
- L-Lysine <=> D-Lysine (R00460, EC 5.1.1.10). Catalysed by amino-acid racemase: alr (VAB027_1988).
- (R)-2-Hydroxyglutarate <=> 2-Oxoglutarate (R13036, EC 1.1.-.-). Catalysed by (R)-2-hydroxyglutarate dehydrogenase: VAB027_1876.
- Uridine <=> alpha-D-Ribose 1-phosphate. Uridine + Orthophosphate <=> Uracil + alpha-D-Ribose 1-phosphate (R01876, EC 2.4.2.2, 2.4.2.3). Catalysed by uridine phosphorylase: udp (VAB027_1715), VAB027_897; purine/pyrimidine-nucleoside phosphorylase: VAB027_1157.
- UDP-glucose <=> UDP-glucuronate. UDP-glucose + H2O + 2 NAD+ <=> UDP-glucuronate + 2 NADH + 2 H+ (R00286, EC 1.1.1.22). Catalysed by UDPglucose 6-dehydrogenase: VAB027_397.
- 5-Carboxy-2-pentenoyl-CoA <=> (3S)-3-Hydroxyadipyl-CoA. 5-Carboxy-2-pentenoyl-CoA + H2O <=> (3S)-3-Hydroxyadipyl-CoA (R06942, EC 4.2.1.17). Catalysed by 3-hydroxyacyl-CoA dehydrogenase / enoyl-CoA hydratase / 3-hydroxybutyryl-CoA epimerase: fadJ; 3-hydroxyacyl-CoA dehydrogenase / enoyl-CoA hydratase / 3-hydroxybutyryl-CoA epimerase / enoyl-CoA isomerase: fadB.
- (3S)-3-Hydroxyadipyl-CoA <=> 3-Oxoadipyl-CoA. (3S)-3-Hydroxyadipyl-CoA + NAD+ <=> 3-Oxoadipyl-CoA + NADH + H+ (R06941, EC 1.1.1.35). Catalysed by 3-hydroxyacyl-CoA dehydrogenase / enoyl-CoA hydratase / 3-hydroxybutyryl-CoA epimerase: fadJ; 3-hydroxyacyl-CoA dehydrogenase / enoyl-CoA hydratase / 3-hydroxybutyryl-CoA epimerase / enoyl-CoA isomerase: fadB.
- 3-Oxoadipyl-CoA <=> Succinyl-CoA. Succinyl-CoA + Acetyl-CoA <=> CoA + 3-Oxoadipyl-CoA (R00829, EC 2.3.1.16). Catalysed by acetyl-CoA acyltransferase: fadI, fadA.
- Coproporphyrin III <=> Fe-coproporphyrin III. Fe-coproporphyrin III + 2 H+ <=> Coproporphyrin III + Fe2+ (R11329, EC 4.99.1.9). Catalysed by protoporphyrin/coproporphyrin ferrochelatase: hemH.
- L-Leucine <=> 4-Methyl-2-oxopentanoate. L-Leucine + 2-Oxoglutarate <=> 4-Methyl-2-oxopentanoate + L-Glutamate (R01090, EC 2.6.1.42). Catalysed by branched-chain amino acid aminotransferase: ilvE.
- D-Mannose 6-phosphate <=> D-Mannose 1-phosphate (R01818, EC 5.4.2.8). Catalysed by phosphomannomutase: VAB027_1090.
- Oxaloacetate <=> L-Aspartate. L-Aspartate + 2-Oxoglutarate <=> Oxaloacetate + L-Glutamate (R00355, EC 2.6.1.1). Catalysed by aspartate aminotransferase: VAB027_645.
- Pyruvate <=> L-Alanine. L-Alanine + 2-Oxoglutarate <=> Pyruvate + L-Glutamate (R00258, EC 2.6.1.2). Catalysed by alanine-synthesizing transaminase: VAB027_2613.
- N-Acetyl-L-citrulline <=> L-Citrulline. N-Acetyl-L-citrulline + H2O <=> Acetate + L-Citrulline (R09107, EC 3.5.1.16). Catalysed by acetylornithine deacetylase: argE.
- Anthraniloyl-CoA <=> 2-Methylquinolin-4-ol. Anthraniloyl-CoA + 2 Malonyl-CoA <=> 2-Methylquinolin-4-ol + 3 CO2 + 3 CoA (R12049, EC 2.3.1.-). Catalysed by acyl carrier protein: acpP (VAB027_2657).
- Indoleglycerol phosphate <=> Indole. Indoleglycerol phosphate <=> Indole + D-Glyceraldehyde 3-phosphate (R02340, EC 4.2.1.20). Catalysed by tryptophan synthase alpha chain: trpA; tryptophan synthase beta chain: trpB.
- Acetate <=> Acetyl-CoA. ATP + Acetate + CoA <=> AMP + Diphosphate + Acetyl-CoA (R00235, EC 6.2.1.1). Catalysed by acetyl-CoA synthetase: acs (VAB027_3548).
- 5,10-Methylenetetrahydrofolate <=> 5-Methyltetrahydrofolate. 5-Methyltetrahydrofolate + NAD+ <=> 5,10-Methylenetetrahydrofolate + NADH + H+ (R07168, EC 1.5.1.54). Catalysed by methylenetetrahydrofolate reductase (NADH): metF (VAB027_211).
- L-Lysine <=> Cadaverine. L-Lysine <=> Cadaverine + CO2 (R00462, EC 4.1.1.18). Catalysed by lysine decarboxylase: VAB027_3565.
- Thiamin monophosphate <=> Thiamine. Thiamin monophosphate + H2O <=> Thiamine + Orthophosphate (R02135, EC 3.1.3.100). Catalysed by ribosome biogenesis GTPase / thiamine phosphate phosphatase: rsgA (VAB027_3501).
- UDP-N-acetyl-alpha-D-glucosamine <=> UDP-2-acetamido-4-dehydro-2,6-dideoxyglucose. UDP-N-acetyl-alpha-D-glucosamine <=> UDP-2-acetamido-4-dehydro-2,6-dideoxyglucose + H2O (R10266, EC 4.2.1.135). Catalysed by UDP-N-acetylglucosamine 4,6-dehydratase: VAB027_3586; UDP-N-acetylglucosamine 4,6-dehydratase: VAB027_3605.
- UDP-2-acetamido-4-dehydro-2,6-dideoxyglucose <=> UDP-2-acetamido-4-amino-2,4,6-trideoxy-alpha-D-glucose. UDP-2-acetamido-4-amino-2,4,6-trideoxy-alpha-D-glucose + 2-Oxoglutarate <=> UDP-2-acetamido-4-dehydro-2,6-dideoxyglucose + L-Glutamate (R04529, EC 2.6.1.34). Catalysed by UDP-4-amino-4,6-dideoxy-N-acetyl-beta-L-idosamine transaminase / UDP-N-acetylbacillosamine transaminase: VAB027_3604.
- UDP-2-acetamido-4-(D-alanylamino)-2,4,6-trideoxy-alpha-D-mannopyranose <=> 2-Acetamido-4-(D-alanylamino)-2,4,6-trideoxy-D-mannopyranose. UDP-2-acetamido-4-(D-alanylamino)-2,4,6-trideoxy-alpha-D-mannopyranose + H2O <=> 2-Acetamido-4-(D-alanylamino)-2,4,6-trideoxy-D-mannopyranose + UDP (R12559, EC 3.6.1.-). Catalysed by UDP-2,4-diacetamido-2,4,6-trideoxy-beta-L-gulopyranose hydrolase / UDP-2-acetamido-4-(D-alanylamino)-2,4,6-trideoxy-alpha-D-mannopyranose hydrolase: VAB027_3600.
- 5-Hydroxyisourate <=> 5-Hydroxy-2-oxo-4-ureido-2,5-dihydro-1H-imidazole-5-carboxylate. 5-Hydroxyisourate + H2O <=> 5-Hydroxy-2-oxo-4-ureido-2,5-dihydro-1H-imidazole-5-carboxylate (R06601, EC 3.5.2.17). Catalysed by 5-hydroxyisourate hydrolase: uraH (VAB027_1253).
- Starch <=> Maltodextrin. Starch + n H2O <=> (n+1) Maltodextrin (R11261, EC 3.2.1.68). Catalysed by isoamylase: glgX (VAB027_1102).
- L-Threonine <=> 2-Oxobutanoate. L-Threonine <=> 2-Oxobutanoate + Ammonia (R00996, EC 4.3.1.19). Catalysed by threonine dehydratase: ilvA (VAB027_16).
- (Gal)1 (GlcNAc)2 (S)1 <=> (Gal)1 (GlcNAc)1 (S)1. G13074 + H2O <=> G01391 + N-Acetyl-D-glucosamine (R07809, EC 3.2.1.52). Catalysed by hexosaminidase: chb (VAB027_2859), exo_I (VAB027_3235).
- (Gal)1 (GlcNAc)2 (S)2 <=> (Gal)1 (GlcNAc)1 (S)1. G13073 + H2O <=> G01391 + N-Acetyl-D-glucosamine 6-sulfate (R07810, EC 3.2.1.52). Catalysed by hexosaminidase: chb, exo_I.
- 7,8-Dihydroneopterin 3'-triphosphate <=> 6-Pyruvoyltetrahydropterin. 7,8-Dihydroneopterin 3'-triphosphate <=> 6-Pyruvoyltetrahydropterin + Triphosphate (R04286, EC 4.2.3.12). Catalysed by 6-pyruvoyltetrahydropterin/6-carboxytetrahydropterin synthase: queD.
